One subsystem of bin_022 (David-Lee86/min-com-choc), a genome-scale metabolic model of an organism or community that the file does not name: 3 reactions and 5 genes.

reaction | equation | compartment | EC | gene rule | PMID
RXN0-1134 | pyruvate + a [pyruvate dehydrogenase E2 protein] N6-lipoyl-L-lysine + H+ → a [pyruvate dehydrogenase E2 protein] N6-S-acetyldihydrolipoyl-L-lysine + CO2 | cytosol | - | (bin_022_contig102_26284_27294_-) or (bin_022_contig102_24894_26261_-) | -
Dihydrolipoamide S-acetyltransferase | coenzyme A + a [pyruvate dehydrogenase E2 protein] N6-S-acetyldihydrolipoyl-L-lysine → acetyl-CoA + a [pyruvate dehydrogenase E2 protein] N6-dihydrolipoyl-L-lysine | cytosol | - | (bin_022_contig102_23658_24161_-) or (bin_022_contig102_24163_24888_-) | -
RXN0-1132 | a [pyruvate dehydrogenase E2 protein] N6-dihydrolipoyl-L-lysine + NAD+ → a [pyruvate dehydrogenase E2 protein] N6-lipoyl-L-lysine + NADH + H+ | cytosol | - | bin_022_contig102_22247_23326_- | -

Subsystem: pyruvate decarboxylation to acetyl CoA